Fatty acid biosynthesis - Bacillus subtilis PY79
KEGG pathway bsp00061
Organism: Bacillus subtilis PY79 (Prokaryotes > Bacteria > Bacilli > Bacillus)
The steps and any description are KEGG's general ones. This genome's genes are matched to them by orthology.
Class: Metabolism > Lipid metabolism

Fatty acid biosynthesis, elongation (module M00083, complete in this genome):
1) Acetyl-[acyl-carrier protein] + Malonyl-[acyl-carrier protein] => Acetoacetyl-[acp]. Acetyl-[acyl-carrier protein] + Malonyl-[acyl-carrier protein] <=> Acetoacetyl-[acp] + CO2 + Acyl-carrier protein (R04355, EC 2.3.1.179). Catalysed by 3-oxoacyl-[acyl-carrier-protein] synthase II: U712_05825.
2) Acetoacetyl-[acp] <=> (3R)-3-Hydroxybutanoyl-[acyl-carrier protein]. (3R)-3-Hydroxybutanoyl-[acyl-carrier protein] + NADP+ <=> Acetoacetyl-[acp] + NADPH + H+ (R04533, EC 1.1.1.100). Catalysed by 3-oxoacyl-[acyl-carrier protein] reductase: U712_08365, U712_06200, U712_16815, U712_14590, U712_08850.
3) (3R)-3-Hydroxybutanoyl-[acyl-carrier protein] <=> But-2-enoyl-[acyl-carrier protein]. (3R)-3-Hydroxybutanoyl-[acyl-carrier protein] <=> But-2-enoyl-[acyl-carrier protein] + H2O (R04428, EC 4.2.1.59). Catalysed by 3-hydroxyacyl-[acyl-carrier-protein] dehydratase: U712_18275.
4) But-2-enoyl-[acyl-carrier protein] <=> Butyryl-[acp]. Butyryl-[acp] + NAD+ <=> But-2-enoyl-[acyl-carrier protein] + NADH + H+ (R04429, EC 1.3.1.9). Catalysed by enoyl-[acyl-carrier protein] reductase I: U712_06030. Alternatively: Butyryl-[acp] + NADP+ <=> But-2-enoyl-[acyl-carrier protein] + NADPH + H+ (R04430, EC 1.3.1.10, 1.3.1.104). Catalysed by enoyl-[acyl-carrier protein] reductase I: U712_06030; enoyl-[acyl-carrier protein] reductase III: U712_04400.
5) Butyryl-[acp] + Malonyl-[acyl-carrier protein] => 3-Oxohexanoyl-[acp]. Butyryl-[acp] + Malonyl-[acyl-carrier protein] <=> 3-Oxohexanoyl-[acp] + CO2 + Acyl-carrier protein (R04952, EC 2.3.1.179). Catalysed by 3-oxoacyl-[acyl-carrier-protein] synthase II: U712_05825.
6) 3-Oxohexanoyl-[acp] <=> (3R)-3-Hydroxyhexanoyl-[acyl-carrier protein]. (3R)-3-Hydroxyhexanoyl-[acyl-carrier protein] + NADP+ <=> 3-Oxohexanoyl-[acp] + NADPH + H+ (R04953, EC 1.1.1.100). Catalysed by 3-oxoacyl-[acyl-carrier protein] reductase: U712_08365, U712_06200, U712_16815, U712_14590, U712_08850.
7) (3R)-3-Hydroxyhexanoyl-[acyl-carrier protein] <=> trans-Hex-2-enoyl-[acp]. (3R)-3-Hydroxyhexanoyl-[acyl-carrier protein] <=> trans-Hex-2-enoyl-[acp] + H2O (R04954, EC 4.2.1.59). Catalysed by 3-hydroxyacyl-[acyl-carrier-protein] dehydratase: U712_18275.
8) trans-Hex-2-enoyl-[acp] <=> Hexanoyl-[acp]. Hexanoyl-[acp] + NAD+ <=> trans-Hex-2-enoyl-[acp] + NADH + H+ (R04955, EC 1.3.1.9). Catalysed by enoyl-[acyl-carrier protein] reductase I: U712_06030. Alternatively: Hexanoyl-[acp] + NADP+ <=> trans-Hex-2-enoyl-[acp] + NADPH + H+ (R04956, EC 1.3.1.10, 1.3.1.104). Catalysed by enoyl-[acyl-carrier protein] reductase I: U712_06030; enoyl-[acyl-carrier protein] reductase III: U712_04400.
9) Hexanoyl-[acp] + Malonyl-[acyl-carrier protein] => 3-Oxooctanoyl-[acp]. Hexanoyl-[acp] + Malonyl-[acyl-carrier protein] <=> 3-Oxooctanoyl-[acp] + CO2 + Acyl-carrier protein (R04957, EC 2.3.1.179). Catalysed by 3-oxoacyl-[acyl-carrier-protein] synthase II: U712_05825.
10) 3-Oxooctanoyl-[acp] <=> (3R)-3-Hydroxyoctanoyl-[acyl-carrier protein]. (3R)-3-Hydroxyoctanoyl-[acyl-carrier protein] + NADP+ <=> 3-Oxooctanoyl-[acp] + NADPH + H+ (R04536, EC 1.1.1.100). Catalysed by 3-oxoacyl-[acyl-carrier protein] reductase: U712_08365, U712_06200, U712_16815, U712_14590, U712_08850.
11) (3R)-3-Hydroxyoctanoyl-[acyl-carrier protein] <=> trans-Oct-2-enoyl-[acp]. (3R)-3-Hydroxyoctanoyl-[acyl-carrier protein] <=> trans-Oct-2-enoyl-[acp] + H2O (R04537, EC 4.2.1.59). Catalysed by 3-hydroxyacyl-[acyl-carrier-protein] dehydratase: U712_18275.
12) trans-Oct-2-enoyl-[acp] <=> Octanoyl-[acp]. Octanoyl-[acp] + NAD+ <=> trans-Oct-2-enoyl-[acp] + NADH + H+ (R04958, EC 1.3.1.9). Catalysed by enoyl-[acyl-carrier protein] reductase I: U712_06030. Alternatively: Octanoyl-[acp] + NADP+ <=> trans-Oct-2-enoyl-[acp] + NADPH + H+ (R04959, EC 1.3.1.10, 1.3.1.104). Catalysed by enoyl-[acyl-carrier protein] reductase I: U712_06030; enoyl-[acyl-carrier protein] reductase III: U712_04400.
13) Octanoyl-[acp] + Malonyl-[acyl-carrier protein] => 3-Oxodecanoyl-[acp]. Octanoyl-[acp] + Malonyl-[acyl-carrier protein] <=> 3-Oxodecanoyl-[acp] + CO2 + Acyl-carrier protein (R04960, EC 2.3.1.179). Catalysed by 3-oxoacyl-[acyl-carrier-protein] synthase II: U712_05825.
14) 3-Oxodecanoyl-[acp] <=> (3R)-3-Hydroxydecanoyl-[acyl-carrier protein]. (3R)-3-Hydroxydecanoyl-[acyl-carrier protein] + NADP+ <=> 3-Oxodecanoyl-[acp] + NADPH (R04534, EC 1.1.1.100). Catalysed by 3-oxoacyl-[acyl-carrier protein] reductase: U712_08365, U712_06200, U712_16815, U712_14590, U712_08850.
15) (3R)-3-Hydroxydecanoyl-[acyl-carrier protein] <=> trans-Dec-2-enoyl-[acp]. (3R)-3-Hydroxydecanoyl-[acyl-carrier protein] <=> trans-Dec-2-enoyl-[acp] + H2O (R04535, EC 4.2.1.59). Catalysed by 3-hydroxyacyl-[acyl-carrier-protein] dehydratase: U712_18275.
16) trans-Dec-2-enoyl-[acp] <=> Decanoyl-[acp]. Decanoyl-[acp] + NAD+ <=> trans-Dec-2-enoyl-[acp] + NADH + H+ (R04961, EC 1.3.1.9). Catalysed by enoyl-[acyl-carrier protein] reductase I: U712_06030. Alternatively: Decanoyl-[acp] + NADP+ <=> trans-Dec-2-enoyl-[acp] + NADPH + H+ (R04962, EC 1.3.1.10, 1.3.1.104). Catalysed by enoyl-[acyl-carrier protein] reductase I: U712_06030; enoyl-[acyl-carrier protein] reductase III: U712_04400.
17) Decanoyl-[acp] + Malonyl-[acyl-carrier protein] => 3-Oxododecanoyl-[acp]. Decanoyl-[acp] + Malonyl-[acyl-carrier protein] <=> 3-Oxododecanoyl-[acp] + CO2 + Acyl-carrier protein (R04963, EC 2.3.1.179). Catalysed by 3-oxoacyl-[acyl-carrier-protein] synthase II: U712_05825.
18) 3-Oxododecanoyl-[acp] <=> (3R)-3-Hydroxydodecanoyl-[acyl-carrier protein]. (3R)-3-Hydroxydodecanoyl-[acyl-carrier protein] + NADP+ <=> 3-Oxododecanoyl-[acp] + NADPH + H+ (R04964, EC 1.1.1.100). Catalysed by 3-oxoacyl-[acyl-carrier protein] reductase: U712_08365, U712_06200, U712_16815, U712_14590, U712_08850.
19) (3R)-3-Hydroxydodecanoyl-[acyl-carrier protein] <=> trans-Dodec-2-enoyl-[acp]. (3R)-3-Hydroxydodecanoyl-[acyl-carrier protein] <=> trans-Dodec-2-enoyl-[acp] + H2O (R04965, EC 4.2.1.59). Catalysed by 3-hydroxyacyl-[acyl-carrier-protein] dehydratase: U712_18275.
20) trans-Dodec-2-enoyl-[acp] <=> Dodecanoyl-[acyl-carrier protein]. Dodecanoyl-[acyl-carrier protein] + NAD+ <=> trans-Dodec-2-enoyl-[acp] + NADH + H+ (R04724, EC 1.3.1.9). Catalysed by enoyl-[acyl-carrier protein] reductase I: U712_06030. Alternatively: Dodecanoyl-[acyl-carrier protein] + NADP+ <=> trans-Dodec-2-enoyl-[acp] + NADPH + H+ (R04725, EC 1.3.1.10, 1.3.1.104). Catalysed by enoyl-[acyl-carrier protein] reductase I: U712_06030; enoyl-[acyl-carrier protein] reductase III: U712_04400.
21) Dodecanoyl-[acyl-carrier protein] + Malonyl-[acyl-carrier protein] => 3-Oxotetradecanoyl-[acp]. Dodecanoyl-[acyl-carrier protein] + Malonyl-[acyl-carrier protein] <=> 3-Oxotetradecanoyl-[acp] + CO2 + Acyl-carrier protein (R04726, EC 2.3.1.179). Catalysed by 3-oxoacyl-[acyl-carrier-protein] synthase II: U712_05825.
22) 3-Oxotetradecanoyl-[acp] <=> (3R)-3-Hydroxytetradecanoyl-[acyl-carrier protein]. (3R)-3-Hydroxytetradecanoyl-[acyl-carrier protein] + NADP+ <=> 3-Oxotetradecanoyl-[acp] + NADPH + H+ (R04566, EC 1.1.1.100). Catalysed by 3-oxoacyl-[acyl-carrier protein] reductase: U712_08365, U712_06200, U712_16815, U712_14590, U712_08850.
23) (3R)-3-Hydroxytetradecanoyl-[acyl-carrier protein] <=> trans-Tetradec-2-enoyl-[acp]. (3R)-3-Hydroxytetradecanoyl-[acyl-carrier protein] <=> trans-Tetradec-2-enoyl-[acp] + H2O (R04568, EC 4.2.1.59). Catalysed by 3-hydroxyacyl-[acyl-carrier-protein] dehydratase: U712_18275.
24) trans-Tetradec-2-enoyl-[acp] <=> Tetradecanoyl-[acp]. Tetradecanoyl-[acp] + NAD+ <=> trans-Tetradec-2-enoyl-[acp] + NADH + H+ (R04966, EC 1.3.1.9). Catalysed by enoyl-[acyl-carrier protein] reductase I: U712_06030. Alternatively: Tetradecanoyl-[acp] + NADP+ <=> trans-Tetradec-2-enoyl-[acp] + NADPH + H+ (R04967, EC 1.3.1.10, 1.3.1.104). Catalysed by enoyl-[acyl-carrier protein] reductase I: U712_06030; enoyl-[acyl-carrier protein] reductase III: U712_04400.
25) Tetradecanoyl-[acp] + Malonyl-[acyl-carrier protein] => 3-Oxohexadecanoyl-[acp]. Tetradecanoyl-[acp] + Malonyl-[acyl-carrier protein] <=> 3-Oxohexadecanoyl-[acp] + CO2 + Acyl-carrier protein (R04968, EC 2.3.1.179). Catalysed by 3-oxoacyl-[acyl-carrier-protein] synthase II: U712_05825.
26) 3-Oxohexadecanoyl-[acp] <=> (3R)-3-Hydroxypalmitoyl-[acyl-carrier protein]. (3R)-3-Hydroxypalmitoyl-[acyl-carrier protein] + NADP+ <=> 3-Oxohexadecanoyl-[acp] + NADPH + H+ (R04543, EC 1.1.1.100). Catalysed by 3-oxoacyl-[acyl-carrier protein] reductase: U712_08365, U712_06200, U712_16815, U712_14590, U712_08850.
27) (3R)-3-Hydroxypalmitoyl-[acyl-carrier protein] <=> trans-Hexadec-2-enoyl-[acp]. (3R)-3-Hydroxypalmitoyl-[acyl-carrier protein] <=> trans-Hexadec-2-enoyl-[acp] + H2O (R04544, EC 4.2.1.59). Catalysed by 3-hydroxyacyl-[acyl-carrier-protein] dehydratase: U712_18275.
28) trans-Hexadec-2-enoyl-[acp] <=> Hexadecanoyl-[acp]. Hexadecanoyl-[acp] + NAD+ <=> trans-Hexadec-2-enoyl-[acp] + NADH + H+ (R04969, EC 1.3.1.9). Catalysed by enoyl-[acyl-carrier protein] reductase I: U712_06030. Alternatively: Hexadecanoyl-[acp] + NADP+ <=> trans-Hexadec-2-enoyl-[acp] + NADPH + H+ (R04970, EC 1.3.1.10, 1.3.1.104). Catalysed by enoyl-[acyl-carrier protein] reductase I: U712_06030; enoyl-[acyl-carrier protein] reductase III: U712_04400.

Fatty acid biosynthesis, initiation (module M00082, complete in this genome):
1) Acetyl-CoA <=> Malonyl-CoA. ATP + Acetyl-CoA + HCO3- <=> ADP + Orthophosphate + Malonyl-CoA (R00742, EC 6.4.1.2). Catalysed by acetyl-CoA carboxylase, biotin carboxylase subunit: U712_09610, U712_11880; acetyl-CoA carboxylase carboxyl transferase subunit alpha: U712_14465; acetyl-CoA carboxylase carboxyl transferase subunit beta: U712_14470; acetyl-CoA carboxylase biotin carboxyl carrier protein: U712_09605, U712_11885.
2) Malonyl-CoA => Malonyl-[acyl-carrier protein]. Malonyl-CoA + Acyl-carrier protein <=> CoA + Malonyl-[acyl-carrier protein] (R01626, EC 2.3.1.39). Catalysed by [acyl-carrier-protein] S-malonyltransferase: U712_08360.
3) From the substrate of step 1: Acetyl-CoA => Acetyl-[acyl-carrier protein]. Reaction R01624. No gene is listed for this step.
4) Acetyl-[acyl-carrier protein] + Malonyl-[acyl-carrier protein] => Acetoacetyl-[acp]. Reaction R04355 (U712_05825), as in step 1 of module M00083.
  Alternative to steps 3-4: Acetyl-CoA + Malonyl-[acyl-carrier protein] => Acetoacetyl-[acp]. Acetyl-CoA + Malonyl-[acyl-carrier protein] <=> Acetoacetyl-[acp] + CoA + CO2 (R10707, EC 2.3.1.180). Catalysed by 3-oxoacyl-[acyl-carrier-protein] synthase III: U712_05185, U712_05820.

Further reactions:
  Hexadecanoic acid => Palmitoyl-CoA. ATP + Hexadecanoic acid + CoA <=> AMP + Palmitoyl-CoA + Diphosphate (R01280, EC 6.2.1.3). Catalysed by long-chain-fatty-acid---CoA ligase: U712_05235, U712_14120.
  Acyl-[acyl-carrier protein] + Malonyl-[acyl-carrier protein] => 3-Oxoacyl-[acyl-carrier protein]. Acyl-[acyl-carrier protein] + Malonyl-[acyl-carrier protein] <=> 3-Oxoacyl-[acyl-carrier protein] + CO2 + Acyl-carrier protein (R02768, EC 2.3.1.179). Catalysed by 3-oxoacyl-[acyl-carrier-protein] synthase II: U712_05825.
  3-Oxoacyl-[acyl-carrier protein] <=> (3R)-3-Hydroxyacyl-[acyl-carrier protein]. (3R)-3-Hydroxyacyl-[acyl-carrier protein] + NADP+ <=> 3-Oxoacyl-[acyl-carrier protein] + NADPH + H+ (R02767, EC 1.1.1.100). Catalysed by 3-oxoacyl-[acyl-carrier protein] reductase: U712_08365, U712_06200, U712_16815, U712_14590, U712_08850.
  (3R)-3-Hydroxyacyl-[acyl-carrier protein] <=> trans-2,3-Dehydroacyl-[acyl-carrier protein]. (3R)-3-Hydroxyacyl-[acyl-carrier protein] <=> trans-2,3-Dehydroacyl-[acyl-carrier protein] + H2O (R10208, EC 4.2.1.59). Catalysed by 3-hydroxyacyl-[acyl-carrier-protein] dehydratase: U712_18275.
  trans-2,3-Dehydroacyl-[acyl-carrier protein] <=> Acyl-[acyl-carrier protein]. Acyl-[acyl-carrier protein] + NAD+ <=> trans-2,3-Dehydroacyl-[acyl-carrier protein] + NADH + H+ (R01403, EC 1.3.1.9). Catalysed by enoyl-[acyl-carrier protein] reductase I: U712_06030.
  trans-2,3-Dehydroacyl-[acyl-carrier protein] <=> Acyl-[acyl-carrier protein]. Acyl-[acyl-carrier protein] + NADP+ <=> trans-2,3-Dehydroacyl-[acyl-carrier protein] + NADPH + H+ (R01404, EC 1.3.1.10, 1.3.1.104). Catalysed by enoyl-[acyl-carrier protein] reductase I: U712_06030; enoyl-[acyl-carrier protein] reductase III: U712_04400.
  Hexadecanoyl-[acp] + Malonyl-[acyl-carrier protein] => 3-Oxostearoyl-[acp]. Hexadecanoyl-[acp] + Malonyl-[acyl-carrier protein] <=> 3-Oxostearoyl-[acp] + Acyl-carrier protein + CO2 (R07762, EC 2.3.1.179). Catalysed by 3-oxoacyl-[acyl-carrier-protein] synthase II: U712_05825.
  3-Oxostearoyl-[acp] <=> (3R)-3-Hydroxyoctadecanoyl-[acyl-carrier protein]. 3-Oxostearoyl-[acp] + NADPH + H+ <=> (3R)-3-Hydroxyoctadecanoyl-[acyl-carrier protein] + NADP+ (R07763, EC 1.1.1.100). Catalysed by 3-oxoacyl-[acyl-carrier protein] reductase: U712_08365, U712_06200, U712_16815, U712_14590, U712_08850.
  (3R)-3-Hydroxyoctadecanoyl-[acyl-carrier protein] <=> (2E)-Octadecenoyl-[acp]. (3R)-3-Hydroxyoctadecanoyl-[acyl-carrier protein] <=> (2E)-Octadecenoyl-[acp] + H2O (R07764, EC 2.3.1.-, 4.2.1.-). Catalysed by 3-hydroxyacyl-[acyl-carrier-protein] dehydratase: U712_18275.
  (2E)-Octadecenoyl-[acp] <=> Octadecanoyl-[acyl-carrier protein]. (2E)-Octadecenoyl-[acp] + NADH + H+ <=> Octadecanoyl-[acyl-carrier protein] + NAD+ (R07765, EC 1.3.1.9). Catalysed by enoyl-[acyl-carrier protein] reductase I: U712_06030.
  Long-chain fatty acid => Long-chain acyl-CoA. ATP + Long-chain fatty acid + CoA <=> AMP + Diphosphate + Long-chain acyl-CoA (R00390, EC 6.2.1.3). Catalysed by long-chain-fatty-acid---CoA ligase: U712_05235, U712_14120.

Compounds on the reference map, across all species:
Acetyl-CoA; Malonyl-CoA; Palmitoyl-CoA; Acyl-[acyl-carrier protein]; Acyl-carrier protein; Hexadecanoic acid; Malonate; Long-chain fatty acid; 3-Oxoacyl-[acyl-carrier protein]; trans-2,3-Dehydroacyl-[acyl-carrier protein]; (9Z)-Octadecenoic acid; Oleoyl-[acyl-carrier protein]; Malonyl-[acyl-carrier protein]; (3R)-3-Hydroxyacyl-[acyl-carrier protein]; Octadecanoic acid; Decanoic acid; Dodecanoic acid; Long-chain acyl-CoA; Acetyl-[acyl-carrier protein]; Octadecanoyl-[acyl-carrier protein]; cis-Dec-3-enoyl-[acp]; But-2-enoyl-[acyl-carrier protein]; (3R)-3-Hydroxybutanoyl-[acyl-carrier protein]; (3R)-3-Hydroxydecanoyl-[acyl-carrier protein]; (3R)-3-Hydroxyoctanoyl-[acyl-carrier protein]; (3R)-3-Hydroxypalmitoyl-[acyl-carrier protein]; (3R)-3-Hydroxytetradecanoyl-[acyl-carrier protein]; Dodecanoyl-[acyl-carrier protein]; Acetoacetyl-[acp]; Butyryl-[acp]; 3-Oxohexanoyl-[acp]; (3R)-3-Hydroxyhexanoyl-[acyl-carrier protein]; trans-Hex-2-enoyl-[acp]; Hexanoyl-[acp]; 3-Oxooctanoyl-[acp]; trans-Oct-2-enoyl-[acp]; Octanoyl-[acp]; 3-Oxodecanoyl-[acp]; trans-Dec-2-enoyl-[acp]; Decanoyl-[acp]; 3-Oxododecanoyl-[acp]; (3R)-3-Hydroxydodecanoyl-[acyl-carrier protein]; trans-Dodec-2-enoyl-[acp]; 3-Oxotetradecanoyl-[acp]; trans-Tetradec-2-enoyl-[acp]; Tetradecanoyl-[acp]; 3-Oxohexadecanoyl-[acp]; trans-Hexadec-2-enoyl-[acp]; Hexadecanoyl-[acp]; Octanoic acid; Tetradecanoic acid; (9Z)-Hexadecenoic acid; 3-Oxostearoyl-[acp]; (3R)-3-Hydroxyoctadecanoyl-[acyl-carrier protein]; (2E)-Octadecenoyl-[acp]; Hexadecenoyl-[acyl-carrier protein]; Long-chain acyl-[acyl-carrier protein]; n-7 Unsaturated acyl-[acyl-carrier protein]

Modules complete in this genome:
  beta-Oxidation, acyl-CoA synthesis (M00086)
  Fatty acid biosynthesis, initiation (M00082)
  Fatty acid biosynthesis, elongation (M00083)

Related pathways:
  Citrate cycle (TCA cycle); Fatty acid degradation; beta-Alanine metabolism; Glycerolipid metabolism; Glycerophospholipid metabolism; Pyruvate metabolism; Lipoic acid metabolism
